Thiazole Biosynthesis I (SMP0667608)

Organism: Pseudomonas aeruginosa
Category: Metabolite Pathway / Metabolic
Propagated by homology from SMP0002055

Description:
This pathway demonstrate the biosynthesis of thiazole moiety in E.coli K-12 strain and Salmonella enterica serovar Typhimurium. L-Tyrosine is generated from tyrosine biosynthesis. With S-Adenosylmethionine and NADPH, L-Tyrosine can be catalyzed into four different small molecules: 4-methylcatechol, dehydroglycine, 5'-deoxyadenosine and L-methionine as well as NADP by dehydroglycine synthase (encoded by thiH gene). Meanwhile, 1-deoxyxylulose-5-phosphate synthase (encoded by dxs gene) catalyzes pyruvic acid and D-Glyceraldehyde 3-phosphate into 1-Deoxy-D-xylulose 5-phosphate. The final reaction of the pathway is facilitated by thiazole synthase (encoded by thiG and thiH), which require a thiocarboxy-[ThiS-Protein], 1-deoxy-D-xylulose 5-phosphate and 2-iminoacetate to form 2-((2R,5Z)-2-Carboxy-4-methylthiazol-5(2H)-ylidene)ethyl phosphate for Thiamin Diphosphate Biosynthesis, as well as a ThiS sulfur-carrier protein and water.